# Fatty acid biosynthesis - Enterobacter cloacae ECNIH4
KEGG pathway ecln00061
Organism: Enterobacter cloacae ECNIH4 (Prokaryotes > Bacteria > Enterobacteria > Enterobacter)
Derived from the reference map by orthology, which does not show that the pathway is active here.
Class: Metabolism > Lipid metabolism

Fatty acid biosynthesis, elongation (module M00083, complete in this genome):
1) Acetyl-[acyl-carrier protein] + Malonyl-[acyl-carrier protein] => Acetoacetyl-[acp]. Acetyl-[acyl-carrier protein] + Malonyl-[acyl-carrier protein] <=> Acetoacetyl-[acp] + CO2 + Acyl-carrier protein (R04355, EC 2.3.1.179, 2.3.1.41). Catalysed by 3-oxoacyl-[acyl-carrier-protein] synthase I: ECNIH4_06955; 3-oxoacyl-[acyl-carrier-protein] synthase II: ECNIH4_14095, ECNIH4_08275.
2) Acetoacetyl-[acp] <=> (3R)-3-Hydroxybutanoyl-[acyl-carrier protein]. (3R)-3-Hydroxybutanoyl-[acyl-carrier protein] + NADP+ <=> Acetoacetyl-[acp] + NADPH + H+ (R04533, EC 1.1.1.100). Catalysed by 3-oxoacyl-[acyl-carrier protein] reductase: fabG (ECNIH4_14105), ECNIH4_16565.
3) (3R)-3-Hydroxybutanoyl-[acyl-carrier protein] <=> But-2-enoyl-[acyl-carrier protein]. (3R)-3-Hydroxybutanoyl-[acyl-carrier protein] <=> But-2-enoyl-[acyl-carrier protein] + H2O (R04428, EC 4.2.1.59). Catalysed by 3-hydroxyacyl-[acyl-carrier protein] dehydratase / trans-2-decenoyl-[acyl-carrier protein] isomerase: ECNIH4_14820; 3-hydroxyacyl-[acyl-carrier-protein] dehydratase: ECNIH4_18640.
4) But-2-enoyl-[acyl-carrier protein] <=> Butyryl-[acp]. Butyryl-[acp] + NAD+ <=> But-2-enoyl-[acyl-carrier protein] + NADH + H+ (R04429, EC 1.3.1.9). Catalysed by enoyl-[acyl-carrier protein] reductase I: ECNIH4_10665. Alternatively: Butyryl-[acp] + NADP+ <=> But-2-enoyl-[acyl-carrier protein] + NADPH + H+ (R04430, EC 1.3.1.10). Catalysed by enoyl-[acyl-carrier protein] reductase I: ECNIH4_10665.
5) Butyryl-[acp] + Malonyl-[acyl-carrier protein] => 3-Oxohexanoyl-[acp]. Butyryl-[acp] + Malonyl-[acyl-carrier protein] <=> 3-Oxohexanoyl-[acp] + CO2 + Acyl-carrier protein (R04952, EC 2.3.1.179, 2.3.1.41). Catalysed by 3-oxoacyl-[acyl-carrier-protein] synthase I: ECNIH4_06955; 3-oxoacyl-[acyl-carrier-protein] synthase II: ECNIH4_14095, ECNIH4_08275.
6) 3-Oxohexanoyl-[acp] <=> (3R)-3-Hydroxyhexanoyl-[acyl-carrier protein]. (3R)-3-Hydroxyhexanoyl-[acyl-carrier protein] + NADP+ <=> 3-Oxohexanoyl-[acp] + NADPH + H+ (R04953, EC 1.1.1.100). Catalysed by 3-oxoacyl-[acyl-carrier protein] reductase: fabG, ECNIH4_16565.
7) (3R)-3-Hydroxyhexanoyl-[acyl-carrier protein] <=> trans-Hex-2-enoyl-[acp]. (3R)-3-Hydroxyhexanoyl-[acyl-carrier protein] <=> trans-Hex-2-enoyl-[acp] + H2O (R04954, EC 4.2.1.59). Catalysed by 3-hydroxyacyl-[acyl-carrier protein] dehydratase / trans-2-decenoyl-[acyl-carrier protein] isomerase: ECNIH4_14820; 3-hydroxyacyl-[acyl-carrier-protein] dehydratase: ECNIH4_18640.
8) trans-Hex-2-enoyl-[acp] <=> Hexanoyl-[acp]. Hexanoyl-[acp] + NAD+ <=> trans-Hex-2-enoyl-[acp] + NADH + H+ (R04955, EC 1.3.1.9). Catalysed by enoyl-[acyl-carrier protein] reductase I: ECNIH4_10665. Alternatively: Hexanoyl-[acp] + NADP+ <=> trans-Hex-2-enoyl-[acp] + NADPH + H+ (R04956, EC 1.3.1.10). Catalysed by enoyl-[acyl-carrier protein] reductase I: ECNIH4_10665.
9) Hexanoyl-[acp] + Malonyl-[acyl-carrier protein] => 3-Oxooctanoyl-[acp]. Hexanoyl-[acp] + Malonyl-[acyl-carrier protein] <=> 3-Oxooctanoyl-[acp] + CO2 + Acyl-carrier protein (R04957, EC 2.3.1.179, 2.3.1.41). Catalysed by 3-oxoacyl-[acyl-carrier-protein] synthase I: ECNIH4_06955; 3-oxoacyl-[acyl-carrier-protein] synthase II: ECNIH4_14095, ECNIH4_08275.
10) 3-Oxooctanoyl-[acp] <=> (3R)-3-Hydroxyoctanoyl-[acyl-carrier protein]. (3R)-3-Hydroxyoctanoyl-[acyl-carrier protein] + NADP+ <=> 3-Oxooctanoyl-[acp] + NADPH + H+ (R04536, EC 1.1.1.100). Catalysed by 3-oxoacyl-[acyl-carrier protein] reductase: fabG, ECNIH4_16565.
11) (3R)-3-Hydroxyoctanoyl-[acyl-carrier protein] <=> trans-Oct-2-enoyl-[acp]. (3R)-3-Hydroxyoctanoyl-[acyl-carrier protein] <=> trans-Oct-2-enoyl-[acp] + H2O (R04537, EC 4.2.1.59). Catalysed by 3-hydroxyacyl-[acyl-carrier protein] dehydratase / trans-2-decenoyl-[acyl-carrier protein] isomerase: ECNIH4_14820; 3-hydroxyacyl-[acyl-carrier-protein] dehydratase: ECNIH4_18640.
12) trans-Oct-2-enoyl-[acp] <=> Octanoyl-[acp]. Octanoyl-[acp] + NAD+ <=> trans-Oct-2-enoyl-[acp] + NADH + H+ (R04958, EC 1.3.1.9). Catalysed by enoyl-[acyl-carrier protein] reductase I: ECNIH4_10665. Alternatively: Octanoyl-[acp] + NADP+ <=> trans-Oct-2-enoyl-[acp] + NADPH + H+ (R04959, EC 1.3.1.10). Catalysed by enoyl-[acyl-carrier protein] reductase I: ECNIH4_10665.
13) Octanoyl-[acp] + Malonyl-[acyl-carrier protein] => 3-Oxodecanoyl-[acp]. Octanoyl-[acp] + Malonyl-[acyl-carrier protein] <=> 3-Oxodecanoyl-[acp] + CO2 + Acyl-carrier protein (R04960, EC 2.3.1.179, 2.3.1.41). Catalysed by 3-oxoacyl-[acyl-carrier-protein] synthase I: ECNIH4_06955; 3-oxoacyl-[acyl-carrier-protein] synthase II: ECNIH4_14095, ECNIH4_08275.
14) 3-Oxodecanoyl-[acp] <=> (3R)-3-Hydroxydecanoyl-[acyl-carrier protein]. (3R)-3-Hydroxydecanoyl-[acyl-carrier protein] + NADP+ <=> 3-Oxodecanoyl-[acp] + NADPH (R04534, EC 1.1.1.100). Catalysed by 3-oxoacyl-[acyl-carrier protein] reductase: fabG, ECNIH4_16565.
15) (3R)-3-Hydroxydecanoyl-[acyl-carrier protein] <=> trans-Dec-2-enoyl-[acp]. (3R)-3-Hydroxydecanoyl-[acyl-carrier protein] <=> trans-Dec-2-enoyl-[acp] + H2O (R04535, EC 4.2.1.59). Catalysed by 3-hydroxyacyl-[acyl-carrier protein] dehydratase / trans-2-decenoyl-[acyl-carrier protein] isomerase: ECNIH4_14820; 3-hydroxyacyl-[acyl-carrier-protein] dehydratase: ECNIH4_18640.
16) trans-Dec-2-enoyl-[acp] <=> Decanoyl-[acp]. Decanoyl-[acp] + NAD+ <=> trans-Dec-2-enoyl-[acp] + NADH + H+ (R04961, EC 1.3.1.9). Catalysed by enoyl-[acyl-carrier protein] reductase I: ECNIH4_10665. Alternatively: Decanoyl-[acp] + NADP+ <=> trans-Dec-2-enoyl-[acp] + NADPH + H+ (R04962, EC 1.3.1.10). Catalysed by enoyl-[acyl-carrier protein] reductase I: ECNIH4_10665.
17) Decanoyl-[acp] + Malonyl-[acyl-carrier protein] => 3-Oxododecanoyl-[acp]. Decanoyl-[acp] + Malonyl-[acyl-carrier protein] <=> 3-Oxododecanoyl-[acp] + CO2 + Acyl-carrier protein (R04963, EC 2.3.1.179, 2.3.1.41). Catalysed by 3-oxoacyl-[acyl-carrier-protein] synthase I: ECNIH4_06955; 3-oxoacyl-[acyl-carrier-protein] synthase II: ECNIH4_14095, ECNIH4_08275.
18) 3-Oxododecanoyl-[acp] <=> (3R)-3-Hydroxydodecanoyl-[acyl-carrier protein]. (3R)-3-Hydroxydodecanoyl-[acyl-carrier protein] + NADP+ <=> 3-Oxododecanoyl-[acp] + NADPH + H+ (R04964, EC 1.1.1.100). Catalysed by 3-oxoacyl-[acyl-carrier protein] reductase: fabG, ECNIH4_16565.
19) (3R)-3-Hydroxydodecanoyl-[acyl-carrier protein] <=> trans-Dodec-2-enoyl-[acp]. (3R)-3-Hydroxydodecanoyl-[acyl-carrier protein] <=> trans-Dodec-2-enoyl-[acp] + H2O (R04965, EC 4.2.1.59). Catalysed by 3-hydroxyacyl-[acyl-carrier protein] dehydratase / trans-2-decenoyl-[acyl-carrier protein] isomerase: ECNIH4_14820; 3-hydroxyacyl-[acyl-carrier-protein] dehydratase: ECNIH4_18640.
20) trans-Dodec-2-enoyl-[acp] <=> Dodecanoyl-[acyl-carrier protein]. Dodecanoyl-[acyl-carrier protein] + NAD+ <=> trans-Dodec-2-enoyl-[acp] + NADH + H+ (R04724, EC 1.3.1.9). Catalysed by enoyl-[acyl-carrier protein] reductase I: ECNIH4_10665. Alternatively: Dodecanoyl-[acyl-carrier protein] + NADP+ <=> trans-Dodec-2-enoyl-[acp] + NADPH + H+ (R04725, EC 1.3.1.10). Catalysed by enoyl-[acyl-carrier protein] reductase I: ECNIH4_10665.
21) Dodecanoyl-[acyl-carrier protein] + Malonyl-[acyl-carrier protein] => 3-Oxotetradecanoyl-[acp]. Dodecanoyl-[acyl-carrier protein] + Malonyl-[acyl-carrier protein] <=> 3-Oxotetradecanoyl-[acp] + CO2 + Acyl-carrier protein (R04726, EC 2.3.1.179, 2.3.1.41). Catalysed by 3-oxoacyl-[acyl-carrier-protein] synthase I: ECNIH4_06955; 3-oxoacyl-[acyl-carrier-protein] synthase II: ECNIH4_14095, ECNIH4_08275.
22) 3-Oxotetradecanoyl-[acp] <=> (3R)-3-Hydroxytetradecanoyl-[acyl-carrier protein]. (3R)-3-Hydroxytetradecanoyl-[acyl-carrier protein] + NADP+ <=> 3-Oxotetradecanoyl-[acp] + NADPH + H+ (R04566, EC 1.1.1.100). Catalysed by 3-oxoacyl-[acyl-carrier protein] reductase: fabG, ECNIH4_16565.
23) (3R)-3-Hydroxytetradecanoyl-[acyl-carrier protein] <=> trans-Tetradec-2-enoyl-[acp]. (3R)-3-Hydroxytetradecanoyl-[acyl-carrier protein] <=> trans-Tetradec-2-enoyl-[acp] + H2O (R04568, EC 4.2.1.59). Catalysed by 3-hydroxyacyl-[acyl-carrier protein] dehydratase / trans-2-decenoyl-[acyl-carrier protein] isomerase: ECNIH4_14820; 3-hydroxyacyl-[acyl-carrier-protein] dehydratase: ECNIH4_18640.
24) trans-Tetradec-2-enoyl-[acp] <=> Tetradecanoyl-[acp]. Tetradecanoyl-[acp] + NAD+ <=> trans-Tetradec-2-enoyl-[acp] + NADH + H+ (R04966, EC 1.3.1.9). Catalysed by enoyl-[acyl-carrier protein] reductase I: ECNIH4_10665. Alternatively: Tetradecanoyl-[acp] + NADP+ <=> trans-Tetradec-2-enoyl-[acp] + NADPH + H+ (R04967, EC 1.3.1.10). Catalysed by enoyl-[acyl-carrier protein] reductase I: ECNIH4_10665.
25) Tetradecanoyl-[acp] + Malonyl-[acyl-carrier protein] => 3-Oxohexadecanoyl-[acp]. Tetradecanoyl-[acp] + Malonyl-[acyl-carrier protein] <=> 3-Oxohexadecanoyl-[acp] + CO2 + Acyl-carrier protein (R04968, EC 2.3.1.179, 2.3.1.41). Catalysed by 3-oxoacyl-[acyl-carrier-protein] synthase I: ECNIH4_06955; 3-oxoacyl-[acyl-carrier-protein] synthase II: ECNIH4_14095, ECNIH4_08275.
26) 3-Oxohexadecanoyl-[acp] <=> (3R)-3-Hydroxypalmitoyl-[acyl-carrier protein]. (3R)-3-Hydroxypalmitoyl-[acyl-carrier protein] + NADP+ <=> 3-Oxohexadecanoyl-[acp] + NADPH + H+ (R04543, EC 1.1.1.100). Catalysed by 3-oxoacyl-[acyl-carrier protein] reductase: fabG, ECNIH4_16565.
27) (3R)-3-Hydroxypalmitoyl-[acyl-carrier protein] <=> trans-Hexadec-2-enoyl-[acp]. (3R)-3-Hydroxypalmitoyl-[acyl-carrier protein] <=> trans-Hexadec-2-enoyl-[acp] + H2O (R04544, EC 4.2.1.59). Catalysed by 3-hydroxyacyl-[acyl-carrier protein] dehydratase / trans-2-decenoyl-[acyl-carrier protein] isomerase: ECNIH4_14820; 3-hydroxyacyl-[acyl-carrier-protein] dehydratase: ECNIH4_18640.
28) trans-Hexadec-2-enoyl-[acp] <=> Hexadecanoyl-[acp]. Hexadecanoyl-[acp] + NAD+ <=> trans-Hexadec-2-enoyl-[acp] + NADH + H+ (R04969, EC 1.3.1.9). Catalysed by enoyl-[acyl-carrier protein] reductase I: ECNIH4_10665. Alternatively: Hexadecanoyl-[acp] + NADP+ <=> trans-Hexadec-2-enoyl-[acp] + NADPH + H+ (R04970, EC 1.3.1.10). Catalysed by enoyl-[acyl-carrier protein] reductase I: ECNIH4_10665.

Fatty acid biosynthesis, initiation (module M00082, complete in this genome):
1) Acetyl-CoA <=> Malonyl-CoA. ATP + Acetyl-CoA + HCO3- <=> ADP + Orthophosphate + Malonyl-CoA (R00742, EC 6.4.1.2). Catalysed by acetyl-CoA carboxylase, biotin carboxylase subunit: ECNIH4_02615; acetyl-CoA carboxylase carboxyl transferase subunit alpha: ECNIH4_18615; acetyl-CoA carboxylase carboxyl transferase subunit beta: ECNIH4_06990; acetyl-CoA carboxylase biotin carboxyl carrier protein: ECNIH4_02620.
2) Malonyl-CoA => Malonyl-[acyl-carrier protein]. Malonyl-CoA + Acyl-carrier protein <=> CoA + Malonyl-[acyl-carrier protein] (R01626, EC 2.3.1.39). Catalysed by [acyl-carrier-protein] S-malonyltransferase: ECNIH4_14110.
3) From the substrate of step 1: Acetyl-CoA => Acetyl-[acyl-carrier protein]. Reaction R01624. No gene is listed for this step.
4) Acetyl-[acyl-carrier protein] + Malonyl-[acyl-carrier protein] => Acetoacetyl-[acp]. Reaction R04355 (ECNIH4_06955, ECNIH4_14095, ECNIH4_08275), as in step 1 of module M00083.
Alternative to steps 3-4: Acetyl-CoA + Malonyl-[acyl-carrier protein] => Acetoacetyl-[acp]. Acetyl-CoA + Malonyl-[acyl-carrier protein] <=> Acetoacetyl-[acp] + CoA + CO2 (R10707, EC 2.3.1.180). Catalysed by 3-oxoacyl-[acyl-carrier-protein] synthase III: ECNIH4_14115.

Further reactions:
Hexadecanoic acid => Palmitoyl-CoA. ATP + Hexadecanoic acid + CoA <=> AMP + Palmitoyl-CoA + Diphosphate (R01280, EC 6.2.1.3). Catalysed by long-chain-fatty-acid---CoA ligase: ECNIH4_09555.
Acyl-[acyl-carrier protein] + Malonyl-[acyl-carrier protein] => 3-Oxoacyl-[acyl-carrier protein]. Acyl-[acyl-carrier protein] + Malonyl-[acyl-carrier protein] <=> 3-Oxoacyl-[acyl-carrier protein] + CO2 + Acyl-carrier protein (R02768, EC 2.3.1.179, 2.3.1.41). Catalysed by 3-oxoacyl-[acyl-carrier-protein] synthase I: ECNIH4_06955; 3-oxoacyl-[acyl-carrier-protein] synthase II: ECNIH4_14095, ECNIH4_08275.
3-Oxoacyl-[acyl-carrier protein] <=> (3R)-3-Hydroxyacyl-[acyl-carrier protein]. (3R)-3-Hydroxyacyl-[acyl-carrier protein] + NADP+ <=> 3-Oxoacyl-[acyl-carrier protein] + NADPH + H+ (R02767, EC 1.1.1.100). Catalysed by 3-oxoacyl-[acyl-carrier protein] reductase: fabG, ECNIH4_16565.
(3R)-3-Hydroxyacyl-[acyl-carrier protein] <=> trans-2,3-Dehydroacyl-[acyl-carrier protein]. (3R)-3-Hydroxyacyl-[acyl-carrier protein] <=> trans-2,3-Dehydroacyl-[acyl-carrier protein] + H2O (R10208, EC 4.2.1.59). Catalysed by 3-hydroxyacyl-[acyl-carrier protein] dehydratase / trans-2-decenoyl-[acyl-carrier protein] isomerase: ECNIH4_14820; 3-hydroxyacyl-[acyl-carrier-protein] dehydratase: ECNIH4_18640.
trans-2,3-Dehydroacyl-[acyl-carrier protein] <=> Acyl-[acyl-carrier protein]. Acyl-[acyl-carrier protein] + NAD+ <=> trans-2,3-Dehydroacyl-[acyl-carrier protein] + NADH + H+ (R01403, EC 1.3.1.9). Catalysed by enoyl-[acyl-carrier protein] reductase I: ECNIH4_10665.
trans-2,3-Dehydroacyl-[acyl-carrier protein] <=> Acyl-[acyl-carrier protein]. Acyl-[acyl-carrier protein] + NADP+ <=> trans-2,3-Dehydroacyl-[acyl-carrier protein] + NADPH + H+ (R01404, EC 1.3.1.10). Catalysed by enoyl-[acyl-carrier protein] reductase I: ECNIH4_10665.
Hexadecanoyl-[acp] + Malonyl-[acyl-carrier protein] => 3-Oxostearoyl-[acp]. Hexadecanoyl-[acp] + Malonyl-[acyl-carrier protein] <=> 3-Oxostearoyl-[acp] + Acyl-carrier protein + CO2 (R07762, EC 2.3.1.179, 2.3.1.41). Catalysed by 3-oxoacyl-[acyl-carrier-protein] synthase I: ECNIH4_06955; 3-oxoacyl-[acyl-carrier-protein] synthase II: ECNIH4_14095, ECNIH4_08275.
3-Oxostearoyl-[acp] <=> (3R)-3-Hydroxyoctadecanoyl-[acyl-carrier protein]. 3-Oxostearoyl-[acp] + NADPH + H+ <=> (3R)-3-Hydroxyoctadecanoyl-[acyl-carrier protein] + NADP+ (R07763, EC 1.1.1.100). Catalysed by 3-oxoacyl-[acyl-carrier protein] reductase: fabG, ECNIH4_16565.
(3R)-3-Hydroxyoctadecanoyl-[acyl-carrier protein] <=> (2E)-Octadecenoyl-[acp]. (3R)-3-Hydroxyoctadecanoyl-[acyl-carrier protein] <=> (2E)-Octadecenoyl-[acp] + H2O (R07764, EC 2.3.1.-, 4.2.1.-). Catalysed by 3-hydroxyacyl-[acyl-carrier-protein] dehydratase: ECNIH4_18640.
(2E)-Octadecenoyl-[acp] <=> Octadecanoyl-[acyl-carrier protein]. (2E)-Octadecenoyl-[acp] + NADH + H+ <=> Octadecanoyl-[acyl-carrier protein] + NAD+ (R07765, EC 1.3.1.9). Catalysed by enoyl-[acyl-carrier protein] reductase I: ECNIH4_10665.
trans-Dec-2-enoyl-[acp] <=> cis-Dec-3-enoyl-[acp] (R07639, EC 5.3.3.14). Catalysed by 3-hydroxyacyl-[acyl-carrier protein] dehydratase / trans-2-decenoyl-[acyl-carrier protein] isomerase: ECNIH4_14820.
Long-chain fatty acid => Long-chain acyl-CoA. ATP + Long-chain fatty acid + CoA <=> AMP + Diphosphate + Long-chain acyl-CoA (R00390, EC 6.2.1.3). Catalysed by long-chain-fatty-acid---CoA ligase: ECNIH4_09555.

Other genes on the map:
ECNIH4_14100: acyl carrier protein [K02078]
ECNIH4_08260: coronafacic acid synthetase [K02078]

Modules complete in this genome:
beta-Oxidation, acyl-CoA synthesis (M00086)
Fatty acid biosynthesis, initiation (M00082)
Fatty acid biosynthesis, elongation (M00083)
